Pathway: Degradation of aromatic compounds - Bacillus thuringiensis serovar kurstaki YBT-1520
KEGG pathway bthr01220
Organism: Bacillus thuringiensis serovar kurstaki YBT-1520 (Prokaryotes > Bacteria > Bacilli > Bacillus)
The steps and any description are KEGG's general ones. This genome's genes are matched to them by orthology.
Only part of this genome's gene assignments is listed here.
Class: Pathway map

Microorganisms are known to be capable of degrading diverse chemical substances including man-made chemicals in the environment that are mostly aromatic compounds. This diagram illustrates combination patterns of reaction modules for biodegradation of aromatic compounds, consisting of three main types of ring dihydroxylation modules, followed by meta- or ortho-cleavage modules, together with an optional preprocessing module for converting methyl group to carboxyl group on the aromatic ring.

Reactions:
- Catechol => 2-Hydroxymuconate semialdehyde. Catechol + Oxygen <=> 2-Hydroxymuconate semialdehyde (R00816, EC 1.13.11.2). Catalysed by catechol 2,3-dioxygenase: YBT1520_23150.
- Acetaldehyde => Acetyl-CoA. Acetaldehyde + CoA + NAD+ <=> Acetyl-CoA + NADH + H+ (R00228, EC 1.2.1.10). Catalysed by acetaldehyde dehydrogenase / alcohol dehydrogenase: YBT1520_23205.
- 4-Methylcatechol => 2-Hydroxy-5-methyl-cis,cis-muconic semialdehyde. 4-Methylcatechol + Oxygen <=> 2-Hydroxy-5-methyl-cis,cis-muconic semialdehyde (R05295, EC 1.13.11.2). Catalysed by catechol 2,3-dioxygenase: YBT1520_23150.
- 2,3-Dihydroxytoluene => 2-Hydroxy-6-keto-2,4-heptadienoate. 2,3-Dihydroxytoluene + Oxygen <=> 2-Hydroxy-6-keto-2,4-heptadienoate (R04089, EC 1.13.11.2). Catalysed by catechol 2,3-dioxygenase: YBT1520_23150.
- 3-Vinylcatechol => 2-Hydroxy-6-oxoocta-2,4,7-trienoate. 3-Vinylcatechol + Oxygen <=> 2-Hydroxy-6-oxoocta-2,4,7-trienoate (R05404, EC 1.13.11.2). Catalysed by catechol 2,3-dioxygenase: YBT1520_23150.
- 1-Hydroxymethylnaphthalene => 1-Naphthaldehyde. 1-Hydroxymethylnaphthalene + NAD+ <=> 1-Naphthaldehyde + NADH + H+ (R06917, EC 1.1.1.1). Catalysed by S-(hydroxymethyl)glutathione dehydrogenase / alcohol dehydrogenase: YBT1520_14035; acetaldehyde dehydrogenase / alcohol dehydrogenase: YBT1520_23205; alcohol dehydrogenase, propanol-preferring: YBT1520_12265.
- (2-Naphthyl)methanol => 2-Naphthaldehyde. (2-Naphthyl)methanol + NAD+ <=> 2-Naphthaldehyde + NADH + H+ (R06927, EC 1.1.1.1). Catalysed by S-(hydroxymethyl)glutathione dehydrogenase / alcohol dehydrogenase: YBT1520_14035; acetaldehyde dehydrogenase / alcohol dehydrogenase: YBT1520_23205; alcohol dehydrogenase, propanol-preferring: YBT1520_12265.
